One subsystem of AGORA2 Pseudomonas aeruginosa M18, a genome-scale metabolic model of Pseudomonas aeruginosa M18, version 2.01: 3 reactions and 6 genes.
Reactions are grouped by the subsystem they have in other AGORA2 strains.

- 2-Dehydro-3-deoxy-D-galactonate 6-phosphate <=> Glyceraldehyde 3-phosphate + Pyruvate in the cytoplasm. 2-dehydro-3-deoxy-6-phosphogalactonate aldolase (EC 4.1.2.21), encoded by PAM18_RS02950 or WP_003099587.1.
- D-Glucose 1-phosphate + H+ + UTP <=> Diphosphate + UDPglucose in the cytoplasm. UTP-Glucose-1-Phosphate Uridylyltransferase (EC 2.7.7.9), encoded by WP_003088639.1 or PAM18_RS15490.
- UDPglucose <=> UDP-D-galactose(2-) in the cytoplasm. UDPglucose 4-Epimerase (EC 5.1.3.2), encoded by PAM18_RS09325 or PAM18_RS04440.

Genes: PAM18_RS02950, WP_003099587.1, WP_003088639.1, PAM18_RS15490, PAM18_RS09325, PAM18_RS04440

Subsystem: Galactose metabolism